One subsystem of bin_216 (David-Lee86/min-com-choc), a genome-scale metabolic model of an organism or community that the file does not name: 6 reactions and 9 genes.

- 2 ATP + L-glutamine + hydrogencarbonate + H2O → L-glutamate + carbamoyl phosphate + 2 ADP + phosphate + 2 H+ in the cytosol. Carbon-dioxide:L-glutamine amido-ligase (ADP-forming,, encoded by (bin_216_contig8_5220_8408_-) or (bin_216_contig8_8401_9486_-).
- L-aspartate + carbamoyl phosphate → H+ + N-carbamoyl-L-aspartate + phosphate in the cytosol. Carbamoyl-phosphate:L-aspartate carbamoyltransferase, encoded by (bin_216_contig8_10774_11409_-) or (bin_216_contig8_11433_11726_-).
- H+ + N-carbamoyl-L-aspartate → (S)-dihydroorotate + H2O in the cytosol. (S)-Dihydroorotate amidohydrolase, encoded by bin_216_contig8_9489_10772_-.
- an electron-transfer quinone + (S)-dihydroorotate → an electron-transfer quinol + orotate in the cytosol. dihydroorotate dehydrogenase, encoded by bin_216_contig8_4223_5170_-.
- 5-phospho-α-D-ribose 1-diphosphate + orotate → orotidine 5'-phosphate + diphosphate in the cytosol. Orotidine-5'-phosphate:pyrophosphate phosphoribosyltransferase, encoded by bin_216_contig8_2888_3508_-.
- H+ + orotidine 5'-phosphate → CO2 + UMP in the cytosol. Orotidine-5'-phosphate carboxy-lyase, encoded by (bin_216_contig8_3511_3759_-) or (bin_216_contig8_3774_4223_-).

Subsystem: UMP biosynthesis I